One subsystem of filtered-Reactions.tbl (DriesClose/Validation-PaRMMoSaHN), a genome-scale metabolic model of an organism or community that the file does not name: 39 reactions and 3 genes.

1. Succinyl-CoA:acetyl-CoA C-acyltransferase, EC 2.3.1.9, 2.3.1.16
   CoA + 3-Oxoadipyl-CoA => Acetyl-CoA + Succinyl-CoA  (cytosol)
   Genes: OCPOBL_18985

2. acetyl-CoA:propanoyl-CoA 2-C-acetyltransferase, EC 2.3.1.9, 2.3.1.16
   Acetyl-CoA + Propionyl-CoA <=> CoA + 2-Methylacetoacetyl-CoA  (cytosol)
   Genes: OCPOBL_18985

3. butanoyl-CoA:acetyl-CoA C-butanoyltransferase, EC 2.3.1.9, 2.3.1.16
   Acetyl-CoA + Butyryl-CoA <=> CoA + 3-Oxohexanoyl-CoA  (cytosol)
   Genes: OCPOBL_18985

4. (S)-Hydroxyhexanoyl-CoA:NAD+ oxidoreductase, EC 1.1.1.35
   NAD + (S)-Hydroxyhexanoyl-CoA <=> H+ + NADH + 3-Oxohexanoyl-CoA  (cytosol)
   Genes: OCPOBL_18975

5. Octanoyl-CoA:acetyl-CoA C-acyltransferase, EC 2.3.1.9, 2.3.1.16
   Acetyl-CoA + Octanoyl-CoA <=> CoA + 3-Oxodecanoyl-CoA  (cytosol)
   Genes: OCPOBL_18985

6. (S)-Hydroxydecanoyl-CoA:NAD+ oxidoreductase, EC 1.1.1.35
   NAD + (S)-Hydroxydecanoyl-CoA <=> H+ + NADH + 3-Oxodecanoyl-CoA  (cytosol)
   Genes: OCPOBL_18975

7. myristoyl-CoA:acetylCoA C-myristoyltransferase, EC 2.3.1.9, 2.3.1.16
   Acetyl-CoA + Myristoyl-CoA <=> CoA + 3-Oxopalmitoyl-CoA  (cytosol)
   Genes: OCPOBL_18985

8. (S)-3-Hydroxyhexadecanoyl-CoA:NAD+ oxidoreductase, EC 1.1.1.35
   NAD + (S)-3-Hydroxyhexadecanoyl-CoA <=> H+ + NADH + 3-Oxopalmitoyl-CoA  (cytosol)
   Genes: OCPOBL_18975

9. Decanoyl-CoA:acetyl-CoA C-acyltransferase, EC 2.3.1.9, 2.3.1.16
   Acetyl-CoA + Decanoyl-CoA <=> CoA + 3-Oxododecanoyl-CoA  (cytosol)
   Genes: OCPOBL_18985

10. (S)-3-Hydroxydodecanoyl-CoA:NAD+ oxidoreductase, EC 1.1.1.35
   NAD + (S)-3-Hydroxydodecanoyl-CoA <=> H+ + NADH + 3-Oxododecanoyl-CoA  (cytosol)
   Genes: OCPOBL_18975

11. Hexanoyl-CoA:acetyl-CoA C-acyltransferase, EC 2.3.1.9, 2.3.1.16
   Acetyl-CoA + Hexanoyl-CoA <=> CoA + 3-Oxooctanoyl-CoA  (cytosol)
   Genes: OCPOBL_18985

12. (S)-Hydroxyoctanoyl-CoA:NAD+ oxidoreductase, EC 1.1.1.35
   NAD + (S)-Hydroxyoctanoyl-CoA <=> H+ + NADH + 3-Oxooctanoyl-CoA  (cytosol)
   Genes: OCPOBL_18975

13. rxn03796, EC 2.3.1.9, 2.3.1.16
   CoA + Benzoyl acetyl-CoA <=> H+ + Acetyl-CoA + Benzoyl-CoA  (cytosol)
   Genes: OCPOBL_18985

14. Acyl-CoA:acetyl-CoA C-acyltransferase, EC 2.3.1.9, 2.3.1.16
   Acetyl-CoA + Acyl-CoA <=> CoA + 3-Oxoacyl-CoA  (cytosol)
   Genes: OCPOBL_18985

15. (3S)-3-Hydroxyacyl-CoA:NAD+ oxidoreductase, EC 1.1.1.35
   NAD + (S)-3-Hydroxyacyl-CoA <=> H+ + NADH + 3-Oxoacyl-CoA  (cytosol)
   Genes: OCPOBL_18975

16. Lauroyl-CoA:acetyl-CoA C-acyltransferase, EC 2.3.1.9, 2.3.1.16
   Acetyl-CoA + Lauroyl-CoA <=> CoA + 3-Oxotetradecanoyl-CoA  (cytosol)
   Genes: OCPOBL_18985

17. (S)-3-Hydroxytetradecanoyl-CoA:NAD+ oxidoreductase, EC 1.1.1.35
   H+ + NADH + 3-Oxotetradecanoyl-CoA => NAD + (S)-3-Hydroxytetradecanoyl-CoA  (cytosol)
   Genes: OCPOBL_18975

18. rxn07681, EC 2.3.1.9, 2.3.1.16
   Acetyl-CoA + OPC6-CoA <=> CoA + 3-Oxo-OPC8-CoA  (cytosol)
   Genes: OCPOBL_18985

19. rxn07680, EC 1.1.1.35
   NAD + 3-Hydroxy-OPC8-CoA <=> H+ + NADH + 3-Oxo-OPC8-CoA  (cytosol)
   Genes: OCPOBL_18975

20. rxn07685, EC 2.3.1.9, 2.3.1.16
   Acetyl-CoA + OPC4-CoA <=> CoA + 3-Oxo-OPC6-CoA  (cytosol)
   Genes: OCPOBL_18985

21. rxn07684, EC 1.1.1.35
   NAD + 3-Hydroxy-OPC6-CoA <=> H+ + NADH + 3-Oxo-OPC6-CoA  (cytosol)
   Genes: OCPOBL_18975

22. rxn07689, EC 2.3.1.9, 2.3.1.16
   Acetyl-CoA + (+)-7-Isojasmonic acid CoA <=> CoA + 3-Oxo-OPC4-CoA  (cytosol)
   Genes: OCPOBL_18985

23. rxn07688, EC 1.1.1.35
   NAD + 3-Hydroxy-OPC4-CoA <=> H+ + NADH + 3-Oxo-OPC4-CoA  (cytosol)
   Genes: OCPOBL_18975

24. rxn07727, EC 2.3.1.9, 2.3.1.16
   Acetyl-CoA + (4Z,7Z,10Z,13Z,16Z,19Z)-Docosahexaenoyl-CoA <=> CoA + (6Z,9Z,12Z,15Z,18Z,21Z)-3-Oxotetracosahexa-6,9,12,15,18,21-enoyl-CoA  (cytosol)
   Genes: OCPOBL_18985

25. rxn07743, EC 2.3.1.9, 2.3.1.16
   Acetyl-CoA + (4Z,7Z,10Z,13Z,16Z)-Docosapentaenoyl-CoA <=> CoA + (6Z,9Z,12Z,15Z,18Z)-3-Oxotetracosapenta-6,9,12,15,18-enoyl-CoA  (cytosol)
   Genes: OCPOBL_18985

26. 7-methyl-3-oxo-6-octenoyl-CoA:acetyl-CoA C-acyltransferase, EC 2.3.1.9, 2.3.1.16
   CoA + 7-Methyl-3-oxo-6-octenoyl-CoA <=> Acetyl-CoA + 5-Methylhex-4-enoyl-CoA  (cytosol)
   Genes: OCPOBL_18985

27. 3-methylcrotonyl-CoA:acetyl-CoA C-acyltransferase, EC 2.3.1.9, 2.3.1.16
   CoA + 5-Methyl-3-oxo-4-hexenoyl-CoA <=> H+ + Acetyl-CoA + Dimethylacryloyl-CoA  (cytosol)
   Genes: OCPOBL_18985

28. (S)-3-Hydroxybutanoyl-CoA:NAD+ oxidoreductase, EC 1.1.1.35
   NAD + (S)-3-Hydroxybutyryl-CoA <=> H+ + NADH + Acetoacetyl-CoA  (cytosol)
   Genes: OCPOBL_18975

29. 2-methyl-branched-chain-acyl-CoA:NAD+ 2-oxidoreductase, EC 1.3.8.5, 1.3.1.52
   H+ + NADH + Tiglyl-CoA => NAD + 2-Methylbutyryl-CoA  (cytosol)
   Genes: OCPOBL_18970

30. 3alpha,7alpha,24-trihydroxy-5beta-cholestanoyl-CoA:NAD+ oxidoreductase, EC 1.1.1.35
   NAD + 3alpha,7alpha,24-Trihydroxy-5beta-cholestanoyl-CoA <=> H+ + NADH + 3alpha,7alpha-Dihydroxy-5beta-24-oxocholestanoyl-CoA  (cytosol)
   Genes: OCPOBL_18975

31. acetyl-CoA C-acyltransferase, putative / 3-ketoacyl-CoA thiolase, putative, EC 2.3.1.9, 2.3.1.16
   CoA + 3alpha,7alpha-Dihydroxy-5beta-24-oxocholestanoyl-CoA => Propionyl-CoA + Chenodeoxyglycocholoyl-CoA  (cytosol)
   Genes: OCPOBL_18985

32. 3alpha,7alpha,12alpha,24-tetrahydroxy-5beta-cholestanoyl-CoA:NAD+ oxidoreductase, EC 1.1.1.35
   NAD + 3alpha,7alpha,12alpha,24-Tetrahydroxy-5beta-cholestanoyl-CoA <=> H+ + NADH + 3alpha,7alpha,12alpha-Trihydroxy-5beta-24-oxocholestanoyl-CoA  (cytosol)
   Genes: OCPOBL_18975

33. 3alpha,7alpha,12alpha,24-tetrahydroxy-5beta-cholestanoyl-CoA:NAD+ oxidoreductase, EC 1.1.1.35
   NAD + (24R,25R)-3alpha,7alpha,12alpha,24-Tetrahydroxy-5beta-cholestan-26- oyl-CoA <=> H+ + NADH + 3alpha,7alpha,12alpha-Trihydroxy-5beta-24-oxocholestanoyl-CoA  (cytosol)
   Genes: OCPOBL_18975

34. (3S)-3-Hydroxyacyl-CoA:NAD+ oxidoreductase, EC 1.1.1.35
   NAD + (Hydroxymethylphenyl)succinyl-CoA <=> H+ + NADH + Benzoylsuccinyl-CoA  (cytosol)
   Genes: OCPOBL_18975

35. (S)-3-hydroxyacyl-CoA:NAD+ oxidoreductase, EC 1.1.1.35
   H+ + NADH + 3-Oxoadipyl-CoA => NAD + (3S)-3-Hydroxyadipyl-CoA  (cytosol)
   Genes: OCPOBL_18975

36. 3-hydroxy-5-methylhex-4-enoyl-CoA:NAD+ oxidoreductase, EC 1.1.1.35
   NAD + 3-Hydroxy-5-methylhex-4-enoyl-CoA <=> H+ + NADH + 5-Methyl-3-oxo-4-hexenoyl-CoA  (cytosol)
   Genes: OCPOBL_18975

37. 3-hydroxyacyl-CoA dehydrogenase (3-oxooctadecanoyl-CoA), EC 1.1.1.35
   NAD + (S)-3-Hydroxyoctadecanoyl-CoA => H+ + NADH + 3-Oxostearoyl-CoA  (cytosol)
   Genes: OCPOBL_18975

38. 3-ketoacyl-CoA thiolase, EC 2.3.1.9, 2.3.1.16
   CoA + 3-Oxostearoyl-CoA => H+ + Acetyl-CoA + Palmitoyl-CoA  (cytosol)
   Genes: OCPOBL_18985

39. 3-Hydroxy-2-methylpropanoate:NAD+ oxidoreductase, EC 1.1.1.35
   NAD + (2R)-3-hydroxy-2-methylpropanoate <=> H+ + NADH + (2S)-2-methyl-3-oxopropanoate  (cytosol)
   Genes: OCPOBL_18975

Subsystem: 2-methyl-branched fatty acid beta-oxidation